GCA_014131695.1 (dienerlab/2026_strain_course): L-leucine degradation IV (Stickland reaction)
Organism: an organism or community that the file does not name
4 reactions and 3 genes.

- 2-Oxoglutarate + L-Leucine ⇌ L-Glutamate + 4MOP in the cytosol. L-Leucine:2-oxoglutarate aminotransferase (EC 2.6.1.42), encoded by CP036346_1_1591. KEGG R01090; MetaNetX MNXR96229.
- 2-Oxoglutarate + L-Valine ⇌ L-Glutamate + 3-Methyl-2-oxobutanoate in the cytosol. L-Valine:2-oxoglutarate aminotransferase (EC 2.6.1.42), encoded by CP036346_1_1591. KEGG R01214; MetaNetX MNXR96230.
- 2-Oxoglutarate + L-Isoleucine ⇌ L-Glutamate + 3MOP in the cytosol. L-Isoleucine:2-oxoglutarate aminotransferase (EC 2.6.1.42), encoded by CP036346_1_1591. KEGG R02199; MetaNetX MNXR96228.
- H+ + NADH + 4MOP → NAD + D-2-Hydroxyisocaproate in the cytosol. D-2-hydroxyacid dehydrogenase (NAD(+)) (EC 1.1.1.345), encoded by CP036346_1_1680 or CP036346_1_1771.

Genes: CP036346_1_1591, CP036346_1_1680, CP036346_1_1771